SRR9275057.asm1 (Gibbons-Lab/2021_microbiome_course_data): ATP-driven transport
Organism: an organism or community that the file does not name
10 reactions and 7 genes.
The model file names no subsystems; reactions are grouped by the subsystem or pathway that their identifiers have in BiGG, VMH, KEGG or MetaCyc, so a group may be only a fragment of its pathway.

1. L-arginine transport via ABC system (ARGabc), EC 3.6.3.21
   L-Arginine [extracellular space] + ATP [cytosol] + H2O [cytosol] => ADP [cytosol] + L-Arginine [cytosol] + H+ [cytosol] + Phosphate [cytosol]
   Genes: k141_150_18 or k141_151_8 or k141_44_46 or k141_90_81 or k141_99_22

2. L-asparagine transport via ABC system (ASNabc)
   L-Asparagine [extracellular space] + ATP [cytosol] + H2O [cytosol] => ADP [cytosol] + L-Asparagine [cytosol] + H+ [cytosol] + Phosphate [cytosol]
   Genes: k141_150_18 or k141_151_8 or k141_90_81

3. Glycine transport via ABC system (GLYabc)
   ATP [cytosol] + Glycine [extracellular space] + H2O [cytosol] => ADP [cytosol] + Glycine [cytosol] + H+ [cytosol] + Phosphate [cytosol]
   Genes: k141_150_18 or k141_151_8 or k141_90_81

4. L-lysine transport via ABC system (LYSabc), EC 3.6.3.21
   ATP [cytosol] + H2O [cytosol] + L-Lysine [extracellular space] => ADP [cytosol] + H+ [cytosol] + L-Lysine [cytosol] + Phosphate [cytosol]
   Genes: k141_150_18 or k141_151_8 or k141_90_81

5. NAabc
   ATP [cytosol] + H2O [cytosol] + Sodium [extracellular space] => ADP [cytosol] + H+ [cytosol] + Sodium [cytosol] + Phosphate [cytosol]
   Genes: k141_106_60

6. PHEabc
   ATP [cytosol] + H2O [cytosol] + L-Phenylalanine [extracellular space] => ADP [cytosol] + H+ [cytosol] + L-Phenylalanine [cytosol] + Phosphate [cytosol]
   Genes: k141_150_18 or k141_151_8 or k141_90_81

7. L-serine transport via ABC system (SERabc)
   ATP [cytosol] + H2O [cytosol] + L-Serine [extracellular space] => ADP [cytosol] + H+ [cytosol] + Phosphate [cytosol] + L-Serine [cytosol]
   Genes: k141_150_18 or k141_151_8 or k141_90_81

8. L-threonine transport via ABC system (THRabc)
   ATP [cytosol] + H2O [cytosol] + L-Threonine [extracellular space] => ADP [cytosol] + H+ [cytosol] + Phosphate [cytosol] + L-Threonine [cytosol]
   Genes: k141_150_18 or k141_151_8 or k141_90_79 or k141_90_81

9. TRPabc
   ATP [cytosol] + H2O [cytosol] + L-Tryptophan [extracellular space] => ADP [cytosol] + H+ [cytosol] + Phosphate [cytosol] + L-Tryptophan [cytosol]
   Genes: k141_150_18 or k141_151_8 or k141_90_81

10. TYRabc
   ATP [cytosol] + H2O [cytosol] + L-Tyrosine [extracellular space] => ADP [cytosol] + H+ [cytosol] + Phosphate [cytosol] + L-Tyrosine [cytosol]
   Genes: k141_150_18 or k141_151_8 or k141_90_81